Path2Models BMID000000142502: Arginine and proline metabolism
Organism: Staphylococcus aureus subsp. aureus (strain ED133)
36 reactions and 26 genes.
The model assigns no subsystems; reactions are grouped by the KEGG pathway of their KEGG reaction, so a group may be only a fragment of its pathway. Arrows are two-way because the pipeline did not curate directions.

- H(+) + L-glutamine zwitterion + ADP + phosphate <-> NH4(+) + ATP + L-glutamate in the intracellular. L-Glutamate:ammonia ligase (ADP-forming) (EC 6.3.1.2), encoded by SAOV_1310.
- H2O + NAD(+) + L-glutamate <-> H(+) + NADH(2-) + NH4(+) + 2-oxoglutarate in the intracellular. L-glutamate:NAD+ oxidoreductase (deaminating) (EC 1.4.1.2, 1.4.1.3, 1.4.1.4), encoded by SAOV_0904 or SAOV_0489 or SAOV_0490.
- L-ornithinium(1+) + 2-oxoglutarate <-> L-glutamic 5-semialdehyde zwitterion + L-glutamate in the intracellular. L-Ornithine:2-oxo-acid aminotransferase (EC 2.6.1.13), encoded by SAOV_0129 or SAOV_0903.
- H2O + L-glutamic 5-semialdehyde zwitterion + NAD(+) <-> 2 H(+) + NADH(2-) + L-glutamate in the intracellular. L-Glutamate 5-semialdehyde:NAD+ oxidoreductase (EC 1.5.1.12), encoded by SAOV_2599c.
- 2 H2O + (S)-1-pyrroline-5-carboxylate + NAD(+) <-> H(+) + NADH(2-) + L-glutamate in the intracellular. (S)-1-pyrroline-5-carboxylate:NAD+ oxidoreductase (EC 1.5.1.-, 1.5.1.12), encoded by SAOV_2599c.
- 2 H2O + (S)-1-pyrroline-5-carboxylate + NADP(+) <-> H(+) + NADPH + L-glutamate in the intracellular. (S)-1-pyrroline-5-carboxylate:NADP+ oxidoreductase (EC 1.5.1.12), encoded by SAOV_2599c.
- H(+) + CoA + N-acetyl-L-glutamate(2-) <-> acetyl-CoA(4-) + L-glutamate in the intracellular. acetyl-CoA:L-glutamate N-acetyltransferase (EC 2.1.4.1, 2.3.1.1), encoded by SAOV_0127.
- L-ornithinium(1+) + N-acetyl-L-glutamate(2-) <-> N(2)-acetyl-L-ornithine zwitterion + L-glutamate in the intracellular. N2-Acetyl-L-ornithine:L-glutamate N-acetyltransferase (EC 2.3.1.35), encoded by SAOV_0127.
- H2O + N(2)-acetyl-L-ornithine zwitterion <-> L-ornithinium(1+) + acetate in the intracellular. N2-Acetyl-L-ornithine amidohydrolase (EC 3.5.1.14, 3.5.1.16), encoded by SAOV_0127.
- H(+) + L-citrulline zwitterion + phosphate <-> L-ornithinium(1+) + carbamoyl phosphate(2-) in the intracellular. Carbamoyl-phosphate:L-ornithine carbamoyltransferase (EC 2.1.3.3), encoded by SAOV_1167 or SAOV_2683c.
- H2O + L-argininium(1+) <-> L-ornithinium(1+) + urea in the intracellular. L-Arginine amidinohydrolase (EC 3.5.3.1), encoded by SAOV_2203c.
- L-ornithinium(1+) <-> L-proline + NH4(+) in the intracellular. L-ornithine ammonia-lyase (cyclizing; L-proline-forming) (EC 4.3.1.12), encoded by SAOV_0064.
- 2 H(+) + urea + H2O <-> CO(2) + 2 NH4(+) in the intracellular. Urea amidohydrolase (EC 3.5.1.5), encoded by SAOV_2327 or SAOV_2328 or SAOV_2329.
- 2 H(+) + carbamoyl phosphate(2-) + ADP <-> CO(2) + NH4(+) + ATP in the intracellular. ATP:carbamate phosphotransferase (EC 2.7.2.2), encoded by SAOV_1168 or SAOV_2681c.
- 3 H(+) + carbamoyl phosphate(2-) + 2 ADP + phosphate <-> CO(2) + NH4(+) + H2O + 2 ATP in the intracellular. Carbon-dioxide:ammonia ligase (ADP-forming,carbamate-phosphorylating) (EC 6.3.4.16), encoded by SAOV_1168 or SAOV_2681c.
- H2O + L-argininium(1+) <-> NH4(+) + L-citrulline zwitterion in the intracellular. L-Arginine iminohydrolase (EC 3.5.3.15, 3.5.3.6), encoded by SAOV_2684c or SAOV_2017.
- H(+) + diphosphate(3-) + AMP + (N(omega)-L-arginino)succinate(1-) <-> L-citrulline zwitterion + ATP + L-aspartate(1-) in the intracellular. L-Citrulline:L-aspartate ligase (AMP-forming) (EC 6.3.4.5), encoded by SAOV_0907c.
- H(+) + 2 H2O + 2 L-citrulline zwitterion + 2 nitric oxide + NADP(+) <-> 2 H(+) + 2 N(omega)-hydroxyarginine + 2 dioxygen + NADPH in the intracellular. N-(omega)-Hydroxyarginine,NADPH:oxygen oxidoreductase (nitric-oxide-forming) (EC 1.14.13.165, 1.14.13.39), encoded by SAOV_2017.
- H(+) + dioxygen + NADPH + L-argininium(1+) <-> H(+) + N(omega)-hydroxyarginine + H2O + NADP(+) in the intracellular. L-Arginine,NADPH:oxygen oxidoreductase (N-(omega)-hydroxyarginine-forming) (EC 1.14.13.165, 1.14.13.39), encoded by SAOV_2017.
- H(+) + N-acetyl-L-gamma-glutamyl phosphate(3-) + NADPH <-> 2-acetamido-5-oxopentanoate + NADP(+) + phosphate in the intracellular. N-acetyl-L-glutamate-5-semialdehyde:NADP+ 5-oxidoreductase (phosphrylating) (EC 1.2.1.38), encoded by SAOV_0128.
- 2 H(+) + (S)-1-pyrroline-5-carboxylate + NADPH <-> L-proline + NADP(+) in the intracellular. L-Proline:NADP+ 5-oxidoreductase (EC 1.5.1.2), encoded by SAOV_1505 or SAOV_1750.
- H(+) + H(+) + NADPH + 1-pyrroline-3-hydroxy-5-carboxylate <-> NADP(+) + trans-4-hydroxy-L-proline zwitterion in the intracellular. trans-4-Hydroxy-L-proline:NADP+ 5-oxidoreductase (EC 1.5.1.12, 1.5.1.2), encoded by SAOV_1505.
- H(+) + H(+) + NADH(2-) + 1-pyrroline-3-hydroxy-5-carboxylate <-> NAD(+) + trans-4-hydroxy-L-proline zwitterion in the intracellular. trans-4-Hydroxy-L-proline:NAD+ 5-oxidoreductase (EC 1.5.1.12, 1.5.1.2), encoded by SAOV_1505.
- H(+) + FADH2 + 1-pyrroline-3-hydroxy-5-carboxylate <-> trans-4-hydroxy-L-proline zwitterion + FAD in the intracellular. trans-4-Hydroxy-L-proline:(acceptor) oxidoreductase (EC 1.5.-.-, 1.5.1.12, 1.5.99.8), encoded by SAOV_1505.
- H(+) + H(+) + NADH(2-) + (S)-1-pyrroline-5-carboxylate <-> L-proline + NAD(+) in the intracellular. L-Proline:NAD+ 5-oxidoreductase (EC 1.5.1.2, 1.5.99.8), encoded by SAOV_1505 or SAOV_1750.
- 2 H2O + NAD(+) + 1-pyrroline-3-hydroxy-5-carboxylate <-> H(+) + NADH(2-) + 4-hydroxy-L-glutamate(1-) in the intracellular. L-1-Pyrroline-3-hydroxy-5-carboxylate:NAD+ oxidoreductase (EC 1.5.1.-, 1.5.1.12), encoded by SAOV_2599c.
- 2 H2O + NADP(+) + 1-pyrroline-3-hydroxy-5-carboxylate <-> H(+) + 4-hydroxy-L-glutamate(1-) + NADPH in the intracellular. L-1-Pyrroline-3-hydroxy-5-carboxylate:NADP+ oxidoreductase (EC 1.5.1.12), encoded by SAOV_2599c.
- H2O + L-4-hydroxyglutamate semialdehyde + NAD(+) <-> 2 H(+) + NADH(2-) + 4-hydroxy-L-glutamate(1-) in the intracellular. L-erythro-4-Hydroxyglutamate:NAD+ oxidoreductase (EC 1.5.1.12, 1.5.99.8), encoded by SAOV_2599c or SAOV_1750.
- 4-hydroxy-L-glutamate(1-) + oxaloacetate <-> D-4-hydroxy-2-oxoglutarate + D-aspartate(1-) in the intracellular. D-Aspartate:2-oxoglutarate aminotransferase (EC 2.6.1.21), encoded by SAOV_1736.
- 2-oxoglutarate + 4-hydroxy-L-glutamate(1-) <-> L-glutamate + D-4-hydroxy-2-oxoglutarate in the intracellular. L-erythro-4-hydroxyglutamate:2-oxoglutarate aminotransferase (EC 2.6.1.1, 2.6.1.23), encoded by SAOV_1736.
- H2O + L-glutamine zwitterion <-> NH4(+) + L-glutamate in the intracellular. L-Glutamine amidohydrolase (EC 1.4.1.13, 1.4.7.1, 3.5.1.2, 3.5.1.38, 4.3.3.6, 6.3.5.4, 6.3.5.5), encoded by SAOV_1310.
- H2O + NADP(+) + L-glutamate <-> H(+) + NH4(+) + 2-oxoglutarate + NADPH in the intracellular. L-Glutamate:NADP+ oxidoreductase (deaminating) (EC 1.4.1.13, 1.4.1.2, 1.4.1.3, 1.4.1.4), encoded by SAOV_0489 or SAOV_0490 or SAOV_0904.
- H(+) + AH2 + (S)-1-pyrroline-5-carboxylate <-> L-proline + an oxidized electron acceptor in the intracellular. L-proline:(acceptor) oxidoreductase (EC 1.5.99.8), encoded by SAOV_1750 or SAOV_1505.
- 4 H2O + 2 L-citrulline zwitterion + 2 nitric oxide + 3 NADP(+) <-> H(+) + 4 dioxygen + 3 NADPH + 2 L-argininium(1+) in the intracellular. L-Arginine,NADPH:oxygen oxidoreductase (nitric-oxide-forming) (EC 1.14.13.165, 1.14.13.39), encoded by SAOV_2017 or SAOV_2684c.
- L-argininium(1+) + fumarate(2-) <-> (N(omega)-L-arginino)succinate(1-) in the intracellular. 2-(Nomega-L-arginino)succinate arginine-lyase (fumarate-forming) (EC 4.3.2.1), encoded by SAOV_0906c.
- ATP + N-acetyl-L-glutamate(2-) <-> N-acetyl-L-gamma-glutamyl phosphate(3-) + ADP in the intracellular. ATP:N-acetyl-L-glutamate 5-phosphotransferase (EC 2.7.2.8), encoded by SAOV_0126.

Genes: SAOV_2327, SAOV_2328, SAOV_2329, SAOV_1168, SAOV_2681c, SAOV_0907c, SAOV_0906c, SAOV_0904, SAOV_0489, SAOV_0490, SAOV_1310, SAOV_2599c, SAOV_1167, SAOV_2683c, SAOV_2203c, SAOV_0127, SAOV_0126, SAOV_0128, SAOV_0129, SAOV_0903, SAOV_1505, SAOV_1750, SAOV_1736, SAOV_2017, SAOV_2684c, SAOV_0064